output (mishakula-group/BioEMMA_article): PWY-8017-2
Organism: an organism or community that the file does not name
19 reactions and 5 genes.

1. L-Aspartate:2-oxoglutarate aminotransferase, EC 2.6.1.1, 2.6.1.57, 2.6.1.27
   2-Oxoglutarate + L-Aspartate <=> L-Glutamate + Oxaloacetate  (cytosol)
   Genes: BJKHBEAE_00475 or BJKHBEAE_01739 or BJKHBEAE_03046

2. L-Tryptophan:2-oxoglutarate aminotransferase, EC 2.6.1.1, 2.6.1.57, 2.6.1.27
   2-Oxoglutarate + L-Tryptophan <=> L-Glutamate + Indolepyruvate  (cytosol)
   Genes: BJKHBEAE_00475 or BJKHBEAE_01739 or BJKHBEAE_03046

3. L-Phenylalanine:2-oxoglutarate aminotransferase, EC 2.6.1.1, 2.6.1.57, 2.6.1.27
   2-Oxoglutarate + L-Phenylalanine <=> L-Glutamate + Phenylpyruvate  (cytosol)
   Genes: BJKHBEAE_00475 or BJKHBEAE_01739 or BJKHBEAE_03046

4. L-Tyrosine:2-oxoglutarate aminotransferase, EC 2.6.1.1, 2.6.1.57, 2.6.1.27
   2-Oxoglutarate + L-Tyrosine <=> L-Glutamate + p-hydroxyphenylpyruvate  (cytosol)
   Genes: BJKHBEAE_00475 or BJKHBEAE_01739 or BJKHBEAE_03046

5. L-Cysteine:2-oxoglutarate aminotransferase, EC 2.6.1.1, 2.6.1.57, 2.6.1.27
   2-Oxoglutarate + L-Cysteine <=> L-Glutamate + Mercaptopyruvate  (cytosol)
   Genes: BJKHBEAE_00475 or BJKHBEAE_01739 or BJKHBEAE_03046

6. L-Cysteate:2-oxoglutarate aminotransferase, EC 2.6.1.1, 2.6.1.57, 2.6.1.27
   2-Oxoglutarate + L-Cysteate <=> L-Glutamate + 3-Sulfopyruvate  (cytosol)
   Genes: BJKHBEAE_00475 or BJKHBEAE_01739 or BJKHBEAE_03046

7. 3-Sulfino-L-alanine:2-oxoglutarate aminotransferase, EC 2.6.1.1, 2.6.1.57, 2.6.1.27
   2-Oxoglutarate + 3-Sulfinoalanine <=> L-Glutamate + 3-Sulfinopyruvate  (cytosol)
   Genes: BJKHBEAE_00475 or BJKHBEAE_01739 or BJKHBEAE_03046

8. 5-Hydroxy-L-tryptophan:2-oxoglutarate aminotransferase, EC 2.6.1.1, 2.6.1.57, 2.6.1.27
   2-Oxoglutarate + 5-Hydroxy-L-tryptophan <=> L-Glutamate + 5-Hydroxyindolepyruvate  (cytosol)
   Genes: BJKHBEAE_00475 or BJKHBEAE_01739 or BJKHBEAE_03046

9. L-erythro-4-Hydroxyglutamate:2-oxoglutarate aminotransferase, EC 2.6.1.1, 2.6.1.57, 2.6.1.27
   2-Oxoglutarate + (2S,4R)-2-amino-4-hydroxypentanedioate <=> L-Glutamate + (2R)-2-hydroxy-4-oxopentanedioate  (cytosol)
   Genes: BJKHBEAE_00475 or BJKHBEAE_01739 or BJKHBEAE_03046

10. 4-hydroxyphenyllactate:NAD+ oxidoreductase, EC 1.1.1.110
   NAD + HPL <=> H+ + NADH + p-hydroxyphenylpyruvate  (cytosol)
   Genes: BJKHBEAE_03996

11. (R)-3-(4-hydroxyphenyl)lactate:NAD+ 2-oxidoreductase, EC 1.1.1.110
   NAD + (R)-3-(4-Hydroxyphenyl)lactate <=> H+ + NADH + p-hydroxyphenylpyruvate  (cytosol)
   Genes: BJKHBEAE_03996

12. 4-Hydroxyphenyllactate:NADP+ oxidoreductase, EC 1.1.1.110
   NADP + HPL <=> H+ + NADPH + p-hydroxyphenylpyruvate  (cytosol)
   Genes: BJKHBEAE_03996

13. (R)-3-(4-hydroxyphenyl)lactate:NADP+ 2-oxidoreductase, EC 1.1.1.110
   NADP + (R)-3-(4-Hydroxyphenyl)lactate <=> H+ + NADPH + p-hydroxyphenylpyruvate  (cytosol)
   Genes: BJKHBEAE_03996

14. Phenyllactate:NAD+ oxidoreductase, EC 1.1.1.110
   NAD + PLCT <=> H+ + NADH + Phenylpyruvate  (cytosol)
   Genes: BJKHBEAE_03996

15. Phenyllactate:NADP+ oxidoreductase, EC 1.1.1.110
   NADP + PLCT <=> H+ + NADPH + Phenylpyruvate  (cytosol)
   Genes: BJKHBEAE_03996

16. Indolelactate:NAD+ oxidoreductase, EC 1.1.1.110
   NAD + Indolelactate <=> H+ + NADH + Indolepyruvate  (cytosol)
   Genes: BJKHBEAE_03996

17. 3-(aryl)acrylate reductase, EC 1.3.8.15
   (E)-Cinnamate + ETF-Reduced => H+ + Phenylpropanoate + ETF-Oxidized  (cytosol)
   Genes: BJKHBEAE_00294

18. 3-(aryl)acrylate reductase, EC 1.3.8.15
   ETF-Reduced + (2E)-3-(1H-indol-3-yl)prop-2-enoate => H+ + ETF-Oxidized + 3-(1H-indol-3-yl)propanoate  (cytosol)
   Genes: BJKHBEAE_00294

19. 3-(aryl)acrylate reductase, EC 1.3.8.15
   ETF-Reduced + 4-Coumarate => H+ + ETF-Oxidized + Phloretate  (cytosol)
   Genes: BJKHBEAE_00294

Genes: BJKHBEAE_00475, BJKHBEAE_01739, BJKHBEAE_03046, BJKHBEAE_03996, BJKHBEAE_00294